Rhizobium leguminosarum bv. viciae 3841 (ModelSEED/ProjectNotebooks): Lipopolysaccharide biosynthesis
Organism: Rhizobium johnstonii 3841
18 reactions and 10 genes.
The model file names no subsystems; reactions are grouped by the subsystem or pathway that their identifiers have in BiGG, VMH, KEGG or MetaCyc, so a group may be only a fragment of its pathway.

reaction | equation | compartment | EC | gene rule | PMID
rxn02331: 2-Dehydro-3-deoxy-D-octonate-8-phosphate | H2O + Phosphoenolpyruvate + D-Arabinose5-phosphate → H+ + Phosphate + 3-Deoxy-D-manno-octulosonate8-phosphate | cytosol | 2.5.1.55, 4.1.2.16 | peg_2319 | -
rxn02404: 3-Deoxy-D-manno-octulosonate-8-phosphate 8-phosphohydrolase | H2O + 3-Deoxy-D-manno-octulosonate8-phosphate → H+ + Phosphate + KDO | cytosol | 3.1.3.45 | GAP | -
rxn02405: CTP:3-deoxy-D-manno-octulosonate cytidylyltransferase | KDO + CTP → PPi + CMP-KDO | cytosol | 2.7.7.38 | INITIAL | -
rxn03182: 3-deoxy-D-manno-octulosonic acid transferase | Lipid IV(A) + CMP-KDO ⇌ KDO-lipid IV(A) + CMP | cytosol | 2.4.99.12 | peg_949 | -
rxn03439: 3-deoxy-D-manno-octulosonic acid transferase | KDO-lipid IV(A) + CMP-KDO ⇌ CMP + kdo2-lipid iva | cytosol | 2.4.99.13 | peg_949 | -
rxn06865: Endotoxin Synthesis (lauroyl transferase) | Dodecanoyl-ACP + kdo2-lipid iva → Lauroyl-KDO2-lipid IV(A) + ACP | cytosol | 2.3.1.-, 2.3.1.241 | peg_2908 | -
rxn06848: Endotoxin Synthesis (myristoyl transferase) | Lauroyl-KDO2-lipid IV(A) + Myristoyl-ACP → kdo2-lipid a + ACP | cytosol | 2.3.1.- | INITIAL | -
rxn06729: (R)-3-Hydroxytetradecanoly-[acyl-carrier-protein]:UDP-N-acetyl- | UDP-N-acetylglucosamine + HMA → UDP-3-O-(beta-hydroxymyristoyl)-N-acetylglucosamine + ACP | cytosol | 2.3.1.129 | peg_2312 | -
rxn03146: UDP-3-O-acetylglucosamine deacetylase | UDP-3-O-(beta-hydroxymyristoyl)-N-acetylglucosamine + H2O ⇌ Acetate + UDP-3-O-(beta-hydroxymyristoyl)-D-glucosamine | cytosol | 3.5.1.108 | peg_3406 | -
rxn06723: UDP-3-O-(3-hydroxymyristoyl)glucosamine acyltransferase | HMA + UDP-3-O-(beta-hydroxymyristoyl)-D-glucosamine → H+ + UDP-2,3-bis(3-hydroxytetradecanoyl)glucosamine + ACP | cytosol | 2.3.1.191 | peg_2310 | -
rxn03130: UDP-2,3-bis(3-hydroxytetradecanoyl)glucosamine diphosphatase | H2O + UDP-2,3-bis(3-hydroxytetradecanoyl)glucosamine → UMP + Lipid X | cytosol | 3.6.1.54 | INITIAL | -
rxn03159: UDP-2,3-bis(3-hydroxytetradecanoyl)-beta-D-glucosamine:2,3-bis-(3- | UDP-2,3-bis(3-hydroxytetradecanoyl)glucosamine + Lipid X ⇌ Lipid A disaccharide + UDP | cytosol | 2.4.1.182 | peg_2314 | -
rxn03181: ATP:2,3,2',3'-tetrakis(3-hydroxytetradecanoyl)-D-glucosaminyl-beta- | ATP + Lipid A disaccharide ⇌ ADP + Lipid IV(A) | cytosol | 2.7.1.130 | peg_951 | -
rxn03917: sedoheptulose 7-phosphate isomerase | Sedoheptulose7-phosphate ⇌ D-Glycero-D-manno-heptose7-phosphate | cytosol | 5.3.1.28 | INITIAL | -
rxn03918: D-glycero-D-manno-heptose 7-phosphate kinase | ATP + D-Glycero-D-manno-heptose7-phosphate ⇌ ADP + D-Glycero-D-manno-heptose1-7-bisphosphate | cytosol | 2.7.1.167 | INITIAL | -
rxn03919: D-glycero-D-manno-heptose 1,7-bisphosphate phosphatase | H2O + D-Glycero-D-manno-heptose1-7-bisphosphate → D-Glycero-D-manno-heptose1-phosphate + H+ + Phosphate | cytosol | 3.1.3.82 | INITIAL | -
rxn03916: D-glycero-D-manno-hepose 1-phosphate adenyltransferase | D-Glycero-D-manno-heptose1-phosphate + ATP ⇌ ADP-D-glycero-D-manno-heptose + PPi | cytosol | 2.7.7.70 | INITIAL | -
rxn03511: ADP-D-glycero-D-manno-heptose 6-epimerase | ADP-D-glycero-D-manno-heptose ⇌ ADP-L-glycero-D-manno-heptose | cytosol | 5.1.3.20 | INITIAL | -